Starch and sucrose metabolism in Vibrio vulnificus (strain MO6-24/O)
Subsystem of Path2Models BMID000000141023, a genome-scale metabolic model of Vibrio vulnificus (strain MO6-24/O). It holds 23 reactions and 31 genes.
The model assigns no subsystems; reactions are grouped by the KEGG pathway of their KEGG reaction, so a group may be only a fragment of its pathway. Arrows are two-way because the pipeline did not curate directions.

reaction | equation | compartment | EC | gene rule | PMID
alpha-D-Glucose 6-phosphate ketol-isomerase | beta-D-fructofuranose 6-phosphate(2-) ⇌ alpha-D-glucose 6-phosphate(2-) | intracellular | 5.3.1.9 | VVMO6_00338 or MetaCyc_GJJH_370_MONOMER | -
alpha-D-Glucose 1-phosphate 1,6-phosphomutase | alpha-D-glucose 6-phosphate(2-) ⇌ alpha-D-glucose 1-phosphate(2-) | intracellular | 5.4.2.10, 5.4.2.2, 5.4.2.5, 5.4.2.6, 5.4.2.8 | VVMO6_02207 or MetaCyc_GJJH_2293_MONOMER | -
UTP:alpha-D-glucose-1-phosphate uridylyltransferase | H(+) + diphosphate(3-) + UDP-D-glucose(2-) ⇌ H(+) + UTP (3-) + alpha-D-glucose 1-phosphate(2-) | intracellular | 2.7.7.9 | VVMO6_00358 or MetaCyc_GJJH_402_MONOMER | -
UDP-glucose glucophosphohydrolase | H2O + UDP-D-glucose(2-) ⇌ 2 H(+) + UMP(2-) + alpha-D-glucose 1-phosphate(2-) | intracellular | 3.6.1.45, 3.6.1.8, 3.6.1.9 | VVMO6_00486 | -
ATP:alpha-D-glucose-1-phosphate adenylyltransferase | H(+) + ATP + alpha-D-glucose 1-phosphate(2-) ⇌ diphosphate(3-) + ADP-D-glucose | intracellular | 2.7.7.27 | VVMO6_01000 or VVMO6_03714 or MetaCyc_GJJH_3848_MONOMER or MetaCyc_GJJH_1073_MONOMER | -
ADP-glucose:1,4-alpha-D-glucan 4-alpha-D-glucosyltransferase | linear maltodextrin + ADP ⇌ ADP-D-glucose + linear maltodextrin | intracellular | 2.4.1.21 | VVMO6_01001 | -
1,4-alpha-D-Glucan:1,4-alpha-D-glucan 6-alpha-D-(1,4-alpha-D-glucano)-transferase | linear maltodextrin ⇌ starch | intracellular | 2.4.1.18 | VVMO6_03058 | -
1,4-alpha-D-Glucan glucanohydrolase | starch ⇌ starch + H2O | intracellular | 3.2.1.1 | VVMO6_03389 or VVMO6_03877 or VVMO6_04288 | -
1,4-alpha-D-Glucan:orthophosphate alpha-D-glucosyltransferase | linear maltodextrin + alpha-D-glucose 1-phosphate(2-) ⇌ starch + phosphate | intracellular | 2.4.1.1 | VVMO6_03056 | -
1,4-alpha-D-Glucan glucohydrolase | starch + H2O ⇌ starch + alpha-D-glucose | intracellular | 3.2.1.10, 3.2.1.3 | VVMO6_03748 | -
R09995 | alpha,alpha-trehalose ⇌ starch | intracellular | - | VVMO6_03032 | -
sucrose alpha-glucohydrolase | sucrose + H2O ⇌ beta-D-fructofuranose + alpha-D-glucose | intracellular | 3.2.1.20, 3.2.1.21, 3.2.1.22, 3.2.1.26, 3.2.1.48 | VVMO6_01101 | -
D-Glucoside glucohydrolase | H2O + D-glucoside ⇌ a primary alcohol + alpha-D-glucose | intracellular | 3.2.1.21 | VVMO6_03098 or VVMO6_03115 | -
maltose glucohydrolase | maltose + H2O ⇌ 2 alpha-D-glucose | intracellular | 3.2.1.20 | VVMO6_01101 or VVMO6_03057 | -
Isomaltose 6-alpha-D-glucanohydrolase | H2O + isomaltose ⇌ D-glucopyranose + alpha-D-glucose | intracellular | 3.2.1.10, 3.2.1.21 | VVMO6_03748 or MetaCyc_GJJH_3882_MONOMER | -
alpha,alpha-Trehalose-6-phosphate phosphoglucohydrolase | H2O + alpha,alpha-trehalose 6-phosphate(2-) ⇌ D-glucopyranose + beta-D-glucose 6-phosphate(2-) | intracellular | 3.2.1.122, 3.2.1.93 | VVMO6_02326 | -
beta-D-Glucose 1-phosphate 1,6-phosphomutase | beta-D-glucose 1-phosphate(2-) ⇌ beta-D-glucose 6-phosphate(2-) | intracellular | 5.4.2.6 | MetaCyc_GJJH_1138_MONOMER | -
1,4-alpha-D-Glucan:1,4-alpha-D-glucan 4-alpha-D-glycosyltransferase | maltose ⇌ D-glucopyranose + linear maltodextrin | intracellular | 2.4.1.25 | VVMO6_03057 or VVMO6_01101 | -
UDP-glucose:NAD+ 6-oxidoreductase | H2O + UDP-D-glucose(2-) + 2 NAD(+) ⇌ 3 H(+) + 2 NADH(2-) + UDP-alpha-D-glucuronate(3-) | intracellular | 1.1.1.22 | VVMO6_02763 or MetaCyc_GJJH_2876_MONOMER or MetaCyc_GJJH_2889_MONOMER | -
cellobiose glucohydrolase | H2O + cellobiose ⇌ 2 beta-D-glucose | intracellular | 3.2.1.21 | VVMO6_03098 or VVMO6_03115 | -
1,4-beta-D-Glucan glucohydrolase | H2O + Cellulose ⇌ beta-D-glucose + Cellulose | intracellular | 3.2.1.21 | VVMO6_03098 or VVMO6_03115 | -
R02780 | 2 H(+) + alpha,alpha-trehalose 6-phosphate(2-) + Protein histidine ⇌ alpha,alpha-trehalose + Protein N(pi)-phospho-L-histidine | intracellular | 2.7.1.69 | VVMO6_02250 or VVMO6_02327 | -
Protein-N(pai)-phosphohistidine:sugar N(pai)-phosphotransferase | 2 H(+) + maltose 6'-phosphate(2-) + Protein histidine ⇌ maltose + Protein N(pi)-phospho-L-histidine | intracellular | 2.7.1.69 | VVMO6_02250 | -

Genes: VVMO6_00338, MetaCyc_GJJH_370_MONOMER, VVMO6_02207, MetaCyc_GJJH_2293_MONOMER, VVMO6_00358, MetaCyc_GJJH_402_MONOMER, VVMO6_02763, MetaCyc_GJJH_2876_MONOMER, MetaCyc_GJJH_2889_MONOMER, VVMO6_00486, VVMO6_03098, VVMO6_03115, VVMO6_01101, VVMO6_01000, VVMO6_03714, MetaCyc_GJJH_3848_MONOMER, MetaCyc_GJJH_1073_MONOMER, VVMO6_03058, VVMO6_02326, VVMO6_03389, VVMO6_03877, VVMO6_04288, VVMO6_03057, VVMO6_03056, VVMO6_01001, VVMO6_03748, MetaCyc_GJJH_3882_MONOMER, VVMO6_02250, VVMO6_02327, VVMO6_03032, MetaCyc_GJJH_1138_MONOMER